Valine, leucine, and isoleucine metabolism in Achromobacter xylosoxidans
Subsystem of Achromobacter xylosoxidans GCA_001275865.1 (cristalzucsd/Achromobacter_xylosoxidans), a genome-scale metabolic model of Achromobacter xylosoxidans. It holds 16 reactions and 21 genes.
The model file names no subsystems; reactions are grouped by the subsystem or pathway that their identifiers have in BiGG, VMH, KEGG or MetaCyc, so a group may be only a fragment of its pathway.

1. 3-isopropylmalate dehydrogenase (IPMD), EC 1.1.1.85
   NAD+ + 3-Carboxy-2-hydroxy-4-methylpentanoate → H+ + NADH + 3-Carboxy-4-methyl-2-oxopentanoate  (cytoplasm)
   Genes: G_KOQ43880__46__1 or G_KOQ47340__46__1

2. 2-Oxo-4-methyl-3-carboxypentanoate decarboxylation (OMCDC), EC 1.1.1.85
   H+ + 3-Carboxy-4-methyl-2-oxopentanoate → 4-Methyl-2-oxopentanoate + CO2  (cytoplasm)
   Genes: G_KOQ43880__46__1

3. Leucine transaminase (LEUTAi), EC 2.6.1.42, 2.6.1.6, 2.6.1.67
   4-Methyl-2-oxopentanoate + L-Glutamate ⇌ 2-Oxoglutarate + L-Leucine  (cytoplasm)
   Genes: G_KOQ48727__46__1 or G_KOQ47807__46__1

4. Isoleucine transaminase (ILETA), EC 2.6.1.42
   2-Oxoglutarate + L-Isoleucine ⇌ L-Glutamate + (S)-3-Methyl-2-oxopentanoate  (cytoplasm)
   Genes: G_KOQ48727__46__1 or G_KOQ47807__46__1

5. Valine transaminase (VALTA), EC 2.6.1.42, 2.6.1.6
   2-Oxoglutarate + L-Valine ⇌ L-Glutamate + 3-Methyl-2-oxobutanoate  (cytoplasm)
   Genes: G_KOQ49626__46__1 or G_KOQ48727__46__1 or G_KOQ48727__46__1

6. 2-isopropylmalate synthase (IPPS), EC 2.3.3.13
   Acetyl-CoA + 3-Methyl-2-oxobutanoate + H2O → H+ + 3-Carboxy-3-hydroxy-4-methylpentanoate + CoA  (cytoplasm)
   Genes: G_KOQ42386__46__1 or G_KOQ48656__46__1

7. 2-isopropylmalate hydratase (IPPMIb), EC 4.2.1.33
   2-Isopropylmaleate + H2O ⇌ 3-Carboxy-3-hydroxy-4-methylpentanoate  (cytoplasm)
   Genes: (G_KOQ37546__46__1 or G_KOQ43882__46__1) and (G_KOQ43881__46__1 or G_KOQ37545__46__1)

8. Valine-pyruvate aminotransferase (VPAMTr), EC 2.6.1.66
   3-Methyl-2-oxobutanoate + L-Alanine ⇌ L-Valine + Pyruvate  (cytoplasm)
   Genes: G_KOQ38542__46__1

9. 2-aceto-2-hydroxybutanoate synthase (ACHBS), EC 2.2.1.6
   H+ + 2-Oxobutanoate + Pyruvate → (S)-2-Aceto-2-hydroxybutanoate + CO2  (cytoplasm)
   Genes: (G_KOQ51165__46__1 or G_KOQ51165__46__1) and G_KOQ51164__46__1

10. Ketol-acid reductoisomerase (2-Acetolactate) (KARA2), EC 1.1.1.86
   H+ + (S)-2-Aceto-2-hydroxybutanoate + NADPH ⇌ NADP+ + (R)-2,3-Dihydroxy-3-methylpentanoate  (cytoplasm)
   Genes: G_KOQ51163__46__1

11. Dihydroxy-acid dehydratase (2,3-dihydroxy-3-methylpentanoate) (DHAD2), EC 4.2.1.9
   (R)-2,3-Dihydroxy-3-methylpentanoate → H2O + (S)-3-Methyl-2-oxopentanoate  (cytoplasm)
   Genes: G_KOQ42851__46__1 or G_KOQ49354__46__1 or G_KOQ48657__46__1

12. Acetolactate synthase (ACLS), EC 2.2.1.6
   H+ + 2 Pyruvate → (S)-2-Acetolactate + CO2  (cytoplasm)
   Genes: (G_KOQ51165__46__1 or G_KOQ51165__46__1) and G_KOQ51164__46__1

13. Ketol-acid reductoisomerase (2,3-dihydroxy-3-methylbutanoate) (KARA1), EC 1.1.1.86, 1.1.1.383
   (R)-2,3-Dihydroxy-3-methylbutanoate + NADP+ ⇌ H+ + (S)-2-Acetolactate + NADPH  (cytoplasm)
   Genes: G_KOQ51163__46__1

14. Dihydroxy-acid dehydratase (2,3-dihydroxy-3-methylbutanoate) (DHAD1), EC 4.2.1.9
   (R)-2,3-Dihydroxy-3-methylbutanoate → 3-Methyl-2-oxobutanoate + H2O  (cytoplasm)
   Genes: G_KOQ42851__46__1 or G_KOQ49354__46__1 or G_KOQ48657__46__1

15. 3-isopropylmalate dehydratase (IPPMIa), EC 4.2.1.33
   3-Carboxy-2-hydroxy-4-methylpentanoate ⇌ 2-Isopropylmaleate + H2O  (cytoplasm)
   Genes: (G_KOQ43882__46__1 or G_KOQ37546__46__1) and (G_KOQ43881__46__1 or G_KOQ37545__46__1)

16. L-threonine deaminase (THRD_L), EC 4.3.1.19
   L-Threonine → Ammonium + 2-Oxobutanoate  (cytoplasm)
   Genes: G_KOQ50644__46__1 or G_KOQ38224__46__1 or G_KOQ39791__46__1